Propanoate metabolism in Mycobacterium abscessus 5S 0817
Subsystem of AGORA2 Mycobacterium abscessus 5S 0817, a genome-scale metabolic model of Mycobacterium abscessus 5S 0817, version 2.01. It holds 9 reactions and 47 genes.
Reactions are grouped by the subsystem they have in other AGORA2 strains.

1. Acetoacetyl Coenzyme A:Acetate Coa-Transferase, EC 6.2.1.16
   Acetoacetate + ATP + CoA => Acetoacetyl-CoA + AMP + Diphosphate  (cytoplasm)
   Genes: HJ75_RS23745 or HJ75_RS23740 or HJ75_RS09475 or HJ75_RS09470 or ((HJ75_RS25340 or HJ75_RS09130 or HJ75_RS23740 or HJ75_RS13570 or HJ75_RS25335 or HJ75_RS20930 or HJ75_RS23795 or HJ75_RS08295 or HJ75_RS09470 or HJ75_RS03950 or HJ75_RS09490 or HJ75_RS08635 or HJ75_RS21260 or HJ75_RS21960 or HJ75_RS02895 or HJ75_RS19565 or HJ75_RS16995 or HJ75_RS04280 or HJ75_RS10430 or HJ75_RS24735 or HJ75_RS0125910 or HJ75_RS15225 or HJ75_RS10415 or HJ75_RS25295 or HJ75_RS26925 or HJ75_RS18045 or HJ75_RS00985 or HJ75_RS21575 or HJ75_RS13940 or HJ75_RS24570 or HJ75_RS14625 or HJ75_RS23035 or HJ75_RS13385 or HJ75_RS14970 or HJ75_RS26920 or HJ75_RS17000 or HJ75_RS08585 or HJ75_RS23745) and unknown gene)

2. Methylmalonyl-CoA mutase, EC 5.4.99.2
   Succinyl-CoA <=> (R)-methylmalonyl-CoA(5-)  (cytoplasm)
   Genes: HJ75_RS00285

3. Acetate Coenzyme A Ligase (ADP-Forming), EC 6.2.1.13
   ATP + CoA + Propionate => ADP + phosphate + Propanoyl-CoA  (cytoplasm)
   Genes: unknown gene and HJ75_RS04925

4. 2-Methylcitrate Synthase, EC 2.3.3.5
   H2O + Oxaloacetate + Propanoyl-CoA => 2-methylcitrate(3-) + CoA + H+  (cytoplasm)
   Genes: HJ75_RS08335

5. 2-methylcitrate dehydratase, EC 4.2.1.79
   2-methylcitrate(3-) => (Z)-but-2-ene-1,2,3-tricarboxylate + H2O  (cytoplasm)
   Genes: HJ75_RS08345

6. 2-Methylisocitrate Dehydratase, EC 4.2.1.99
   (Z)-but-2-ene-1,2,3-tricarboxylate + H2O <=> (2S,3R)-3-hydroxybutane-1,2,3-tricarboxylate  (cytoplasm)
   Genes: HJ75_RS00385

7. methylisocitrate lyase, EC 4.1.3.30
   (2S,3R)-3-hydroxybutane-1,2,3-tricarboxylate <=> Pyruvate + Succinate  (cytoplasm)
   Genes: HJ75_RS08340

8. Phosphate acetyltransferase, EC 2.3.1.8
   phosphate + Propanoyl-CoA => CoA + Propanoyl phosphate  (cytoplasm)
   Genes: HJ75_RS10100

9. Propionate kinase, EC 2.7.2.1
   ADP + Propanoyl phosphate <=> ATP + Propionate  (cytoplasm)
   Genes: HJ75_RS10105

Genes: HJ75_RS23745, HJ75_RS23740, HJ75_RS09475, HJ75_RS09470, HJ75_RS25340, HJ75_RS09130, HJ75_RS13570, HJ75_RS25335, HJ75_RS20930, HJ75_RS23795, HJ75_RS08295, HJ75_RS03950, HJ75_RS09490, HJ75_RS08635, HJ75_RS21260, HJ75_RS21960, HJ75_RS02895, HJ75_RS19565, HJ75_RS16995, HJ75_RS04280, HJ75_RS10430, HJ75_RS24735, HJ75_RS0125910, HJ75_RS15225, HJ75_RS10415, HJ75_RS25295, HJ75_RS26925, HJ75_RS18045, HJ75_RS00985, HJ75_RS21575, HJ75_RS13940, HJ75_RS24570, HJ75_RS14625, HJ75_RS23035, HJ75_RS13385, HJ75_RS14970, HJ75_RS26920, HJ75_RS17000, HJ75_RS08585, HJ75_RS04925, HJ75_RS08345, HJ75_RS08340, HJ75_RS08335, HJ75_RS00385, HJ75_RS00285, HJ75_RS10105, HJ75_RS10100